AGORA 1.03 Clostridium sp. L2-50: Glycolysis/gluconeogenesis
Organism: Clostridium sp. L2-50
23 reactions and 20 genes.

1. alcohol dehydrogenase (ethanol), EC 1.1.1.1, 1.1.1.71
   ethanol + NAD+ ⇌ acetaldehyde + H+ + NADH  (cytosol)
   Genes: 411489.7.peg.1982 or 411489.7.peg.2466

2. Enolase, EC 4.2.1.11
   D-Glycerate 2-phosphate ⇌ H2O + Phosphoenolpyruvate  (cytosol)
   Genes: 411489.7.peg.1778 or 411489.7.peg.684

3. Pyruvate Kinase, EC 2.7.1.40
   ADP + H+ + Phosphoenolpyruvate → ATP + pyruvate  (cytosol)
   Genes: 411489.7.peg.342

4. L-Lactate Dehydrogenase, EC 1.1.1.27
   (S)-lactate + NAD+ ⇌ H+ + NADH + pyruvate  (cytosol)
   Genes: 411489.7.peg.1943

5. pyruvate dehydrogenase (lipoamide), EC 1.2.4.1
   H+ + lipoamide + pyruvate → S-Acetyldihydrolipoamide + CO2  (cytosol)

6. pyruvate dehydrogenase (dihydrolipoamide) reversible, EC 2.3.1.12, 2.3.1.168
   S-Acetyldihydrolipoamide + CoA ⇌ Acetyl-CoA + dihydrolipoamide  (cytosol)

7. pyruvate dehydrogenase (dihydrolipoamide dehydrogenase)
   dihydrolipoamide + NAD+ → H+ + lipoamide + NADH  (cytosol)

8. Pyruvate,phosphate dikinase., EC 2.7.9.1
   ATP + phosphate + pyruvate → AMP + H+ + Phosphoenolpyruvate + Diphosphate  (cytosol)
   Genes: 411489.7.peg.2392

9. fructose-1-phosphate kinase, EC 2.7.1.56
   ATP + D-Fructose 1-phosphate → ADP + D-Fructose 1,6-bisphosphate + H+  (cytosol)
   Genes: 411489.7.peg.240

10. Fructose-Bisphosphate Aldolase, EC 4.1.2.13
   D-Fructose 1,6-bisphosphate ⇌ Dihydroxyacetone phosphate + Glyceraldehyde 3-phosphate  (cytosol)
   Genes: 411489.7.peg.1555

11. Triose-Phosphate Isomerase, EC 5.3.1.1
   Dihydroxyacetone phosphate ⇌ Glyceraldehyde 3-phosphate  (cytosol)
   Genes: 411489.7.peg.678

12. Glyceraldehyde-3-Phosphate Dehydrogenase, EC 1.2.1.12, 1.2.1.59
   Glyceraldehyde 3-phosphate + NAD+ + phosphate ⇌ 3-Phospho-D-glyceroyl phosphate + H+ + NADH  (cytosol)
   Genes: 411489.7.peg.676

13. Phosphoglycerate Kinase, EC 2.7.2.3
   3-Phospho-D-glycerate + ATP ⇌ 3-Phospho-D-glyceroyl phosphate + ADP  (cytosol)
   Genes: 411489.7.peg.677

14. glucose-1-phosphate adenylyltransferase, EC 2.7.7.27
   ATP + D-Glucose 1-phosphate + H+ → ADP alpha-D-glucoside(2-) + Diphosphate  (cytosol)
   Genes: 411489.7.peg.305 and 411489.7.peg.306

15. Hexokinase (D-Glucose:ATP), EC 2.7.1.1, 2.7.1.2
   ATP + D-glucose → ADP + D-Glucose 6-phosphate + H+  (cytosol)
   Genes: 411489.7.peg.1163

16. alpha-D-Glucose 6-phosphate ketol-isomerase, EC 5.1.3.15, 5.3.1.9
   D-Glucose 6-phosphate ⇌ beta-D-glucose 6-phosphate  (cytosol)
   Genes: 411489.7.peg.2072

17. beta-D-Glucose 6-phosphate ketol-isomerase, EC 5.3.1.9
   beta-D-glucose 6-phosphate ⇌ D-Fructose 6-phosphate  (cytosol)
   Genes: 411489.7.peg.2072

18. Phosphofructokinase, EC 2.7.1.11
   ATP + D-Fructose 6-phosphate → ADP + D-Fructose 1,6-bisphosphate + H+  (cytosol)
   Genes: 411489.7.peg.362

19. Pyrophosphate--fructose 6-phosphate 1-phosphotransferase, beta subunit (EC 2.7.1.90)
   D-Fructose 6-phosphate + Diphosphate → D-Fructose 1,6-bisphosphate + H+ + phosphate  (cytosol)
   Genes: 411489.7.peg.1106

20. Glucose-6-Phosphate Isomerase, EC 5.3.1.9
   D-Glucose 6-phosphate ⇌ D-Fructose 6-phosphate  (cytosol)
   Genes: 411489.7.peg.2072

21. ATPD-glucose 6-phosphotransferase
   ATP + beta D-glucose → ADP + beta-D-glucose 6-phosphate + H+  (cytosol)
   Genes: 411489.7.peg.1163

22. Phosphofructokinase, EC 2.7.1.11, 2.7.1.144, 2.7.1.56
   ATP + D-Tagatose 6-phosphate → ADP + H+ + D-Tagatose 1,6-biphosphate  (cytosol)
   Genes: 411489.7.peg.1106 or 411489.7.peg.240 or 411489.7.peg.362

23. Phosphoglycerate Mutase, EC 5.4.2.1, 5.4.2.11, 5.4.2.12
   D-Glycerate 2-phosphate ⇌ 3-Phospho-D-glycerate  (cytosol)
   Genes: 411489.7.peg.321 or 411489.7.peg.681